# Cardiolipin Biosynthesis CL(13:0/17:0/17:0/a-25:0) (SMP0622166)

Organism: Rattus norvegicus
Category: Metabolite Pathway / Metabolic
Propagated by homology from SMP0195244

## Description
Cardiolipin (CL) is an important component of the inner mitochondrial membrane where it constitutes about 20% of the total lipid composition. It is essential for the optimal function of numerous enzymes that are involved in mitochondrial energy metabolism (Wikipedia). Cardiolipin biosynthesis occurs mainly in the mitochondria, but there also exists an alternative synthesis route for CDP-diacylglycerol that takes place in the endoplasmic reticulum. This second route may supplement this pathway. All membrane-localized enzymes are coloured dark green in the image. First, dihydroxyacetone phosphate (or glycerone phosphate) from glycolysis is used by the cytosolic enzyme glycerol-3-phosphate dehydrogenase [NAD(+)] to synthesize sn-glycerol 3-phosphate. Second, the mitochondrial outer membrane enzyme glycerol-3-phosphate acyltransferase esterifies an acyl-group to the sn-1 position of sn-glycerol 3-phosphate to form 1-acyl-sn-glycerol 3-phosphate (lysophosphatidic acid or LPA). Third, the enzyme 1-acyl-sn-glycerol-3-phosphate acyltransferase converts LPA into phosphatidic acid (PA or 1,2-diacyl-sn-glycerol 3-phosphate) by esterifying an acyl-group to the sn-2 position of the glycerol backbone. PA is then transferred to the inner mitochondrial membrane to continue cardiolipin synthesis. Fourth, magnesium-dependent phosphatidate cytidylyltransferase catalyzes the conversion of PA into CDP-diacylglycerol. Fifth, CDP-diacylglycerol--glycerol-3-phosphate 3-phosphatidyltransferase synthesizes phosphatidylglycerophosphate (PGP). Sixth, phosphatidylglycerophosphatase and protein-tyrosine phosphatase dephosphorylates PGP to form phosphatidylglycerol (PG). Last, cardiolipin synthase catalyzes the synthesis of cardiolipin by transferring a phosphatidyl group from a second CDP-diacylglycerol to PG. It requires a divalent metal cation cofactor.

## References
PMID 15057822, PMID 22673903, PMID 15489334, PMID 15632090